Metabolic pathways - Candidatus Thiodictyon syntrophicum (part 7 of 7)
KEGG pathway tsy01100
Organism: Candidatus Thiodictyon syntrophicum (Prokaryotes > Bacteria > other Gammaproteobacteria > Thiodictyon)
Derived from the reference map by orthology, which does not show that the pathway is active here.
Only part of this genome's gene assignments is listed here.

Further reactions
- Reduced FMN <=> Prenylated FMNH2. Dimethylallyl phosphate + Reduced FMN <=> Prenylated FMNH2 + Orthophosphate (R11225, EC 2.5.1.129). Catalysed by flavin prenyltransferase: THSYN_11205.
- 5,6,7,8-Tetrahydromethanopterin + Formaldehyde <=> 5,10-Methylenetetrahydromethanopterin. 5,6,7,8-Tetrahydromethanopterin + Formaldehyde <=> 5,10-Methylenetetrahydromethanopterin + H2O (R08058, EC 4.2.1.147). Catalysed by 5,6,7,8-tetrahydromethanopterin hydro-lyase: THSYN_31765, THSYN_32775.
- D-Galacturonate <=> D-Galactaro-1,5-lactone. D-Galacturonate + NAD+ <=> D-Galactaro-1,5-lactone + NADH + H+ (R10841, EC 1.1.1.203). Catalysed by uronate dehydrogenase: THSYN_06745.
- Molybdoenzyme molybdenum cofactor <=> Guanylyl molybdenum cofactor. Molybdoenzyme molybdenum cofactor + GTP <=> Guanylyl molybdenum cofactor + Diphosphate (R11581, EC 2.7.7.77). Catalysed by molybdenum cofactor guanylyltransferase: THSYN_31695.
- Dopamine <=> 3,4-Dihydroxyphenylacetaldehyde. Dopamine + H2O + Oxygen <=> 3,4-Dihydroxyphenylacetaldehyde + Ammonia + Hydrogen peroxide (R04300, EC 1.4.3.4). Catalysed by monoamine oxidase: THSYN_02775, THSYN_29780.
- 3-Methoxytyramine <=> 3-Methoxy-4-hydroxyphenylacetaldehyde. 3-Methoxytyramine + H2O + Oxygen <=> 3-Methoxy-4-hydroxyphenylacetaldehyde + Hydrogen peroxide + Ammonia (R04890, EC 1.4.3.4). Catalysed by monoamine oxidase: THSYN_02775, THSYN_29780.
- 5-Oxoproline <=> L-Glutamate. ATP + 5-Oxoproline + 2 H2O <=> ADP + Orthophosphate + L-Glutamate (R00251, EC 3.5.2.9). Catalysed by 5-oxoprolinase (ATP-hydrolysing) subunit A: THSYN_29590; 5-oxoprolinase (ATP-hydrolysing) subunit B: THSYN_29600; 5-oxoprolinase (ATP-hydrolysing) subunit C: THSYN_29595.
- Propanoate <=> Propanoyl-CoA. ATP + Propanoate + CoA <=> AMP + Diphosphate + Propanoyl-CoA (R00925, EC 6.2.1.1, 6.2.1.17). Catalysed by acetyl-CoA synthetase: THSYN_27905; propionyl-CoA synthetase: prpE (THSYN_00385).
- Propanoate <=> Propanoyl-CoA. Acetyl-CoA + Propanoate <=> Acetate + Propanoyl-CoA (R00928, EC 2.8.3.1). Catalysed by propionate CoA-transferase: THSYN_06290, THSYN_06760, THSYN_31620.
- Propanoate <=> Propanoyl phosphate. ATP + Propanoate <=> ADP + Propanoyl phosphate (R01353, EC 2.7.2.1). Catalysed by acetate kinase: THSYN_06210, THSYN_30765.
- D-Tagatose 6-phosphate <=> D-Tagatose 1,6-bisphosphate. D-Tagatose 6-phosphate + ATP <=> D-Tagatose 1,6-bisphosphate + ADP (R03236, EC 2.7.1.11). Catalysed by ATP-dependent phosphofructokinase / diphosphate-dependent phosphofructokinase: THSYN_02265.
- myo-Inositol 4-phosphate <=> myo-Inositol. myo-Inositol 4-phosphate + H2O <=> myo-Inositol + Orthophosphate (R01186, EC 3.1.3.25). Catalysed by myo-inositol-1(or 4)-monophosphatase: THSYN_11190, THSYN_26410, THSYN_32835.
- L-Noradrenaline <=> 3,4-Dihydroxymandelaldehyde. L-Noradrenaline + H2O + Oxygen <=> 3,4-Dihydroxymandelaldehyde + Ammonia + Hydrogen peroxide (R02532, EC 1.4.3.4). Catalysed by monoamine oxidase: THSYN_02775, THSYN_29780.
- 3,4-Dihydroxymandelaldehyde <=> L-Adrenaline. L-Adrenaline + H2O + Oxygen <=> 3,4-Dihydroxymandelaldehyde + Methylamine + Hydrogen peroxide (R02919, EC 1.4.3.4). Catalysed by monoamine oxidase: THSYN_02775, THSYN_29780.
- L-Metanephrine <=> 3-Methoxy-4-hydroxyphenylglycolaldehyde. L-Metanephrine + H2O + Oxygen <=> 3-Methoxy-4-hydroxyphenylglycolaldehyde + Hydrogen peroxide + Methylamine (R04894, EC 1.4.3.4). Catalysed by monoamine oxidase: THSYN_02775, THSYN_29780.
- L-Normetanephrine <=> 3-Methoxy-4-hydroxyphenylglycolaldehyde. L-Normetanephrine + H2O + Oxygen <=> 3-Methoxy-4-hydroxyphenylglycolaldehyde + Ammonia + Hydrogen peroxide (R04893, EC 1.4.3.4). Catalysed by monoamine oxidase: THSYN_02775, THSYN_29780.
- Creatinine <=> N-Methylhydantoin. Creatinine + H2O <=> N-Methylhydantoin + Ammonia (R02922, EC 3.5.4.21). Catalysed by cytosine/creatinine deaminase: THSYN_22760.
- sn-Glycerol 3-phosphate <=> Glycerone phosphate. sn-Glycerol 3-phosphate + NAD+ <=> Glycerone phosphate + NADH + H+ (R00842, EC 1.1.1.94). Catalysed by glycerol-3-phosphate dehydrogenase (NAD(P)+): THSYN_00115.
- sn-Glycerol 3-phosphate <=> Glycerone phosphate. sn-Glycerol 3-phosphate + NADP+ <=> Glycerone phosphate + NADPH + H+ (R00844, EC 1.1.1.94). Catalysed by glycerol-3-phosphate dehydrogenase (NAD(P)+): THSYN_00115.
- sn-Glycerol 3-phosphate <=> 1-Acyl-sn-glycerol 3-phosphate. Acyl phosphate + sn-Glycerol 3-phosphate <=> 1-Acyl-sn-glycerol 3-phosphate + Orthophosphate (R12241, EC 2.3.1.275). Catalysed by acyl phosphate:glycerol-3-phosphate acyltransferase: THSYN_20855.
- 1-Organyl-2-lyso-sn-glycero-3-phosphocholine <=> 1-Radyl-2-acyl-sn-glycero-3-phosphocholine. 1-Radyl-2-acyl-sn-glycero-3-phosphocholine + H2O <=> 1-Organyl-2-lyso-sn-glycero-3-phosphocholine + Carboxylate (R07387, EC 3.1.1.4). Catalysed by phospholipase A1/A2: THSYN_30630.
- 1,2-Diacyl-sn-glycerol <=> Phosphatidate. ATP + 1,2-Diacyl-sn-glycerol <=> ADP + Phosphatidate (R02240, EC 2.7.1.107). Catalysed by diacylglycerol kinase (ATP): THSYN_22070.
- 1,2-Diacyl-sn-glycerol <=> 1,2-Diacyl-3-alpha-D-glucosyl-sn-glycerol. UDP-glucose + 1,2-Diacyl-sn-glycerol <=> UDP + 1,2-Diacyl-3-alpha-D-glucosyl-sn-glycerol (R10850, EC 2.4.1.337). Catalysed by 1,2-diacylglycerol 3-alpha-glucosyltransferase: THSYN_30915.
- Taurocholate <=> Cholic acid. Taurocholate + H2O <=> Cholic acid + Taurine (R02797, EC 3.5.1.24). Catalysed by choloylglycine hydrolase: THSYN_15570.
- Glycocholate <=> Cholic acid. Glycocholate + H2O <=> Cholic acid + Glycine (R05835, EC 3.5.1.24). Catalysed by choloylglycine hydrolase: THSYN_15570.
- CDP-diacylglycerol <=> Phosphatidylglycerophosphate. CDP-diacylglycerol + sn-Glycerol 3-phosphate <=> CMP + Phosphatidylglycerophosphate (R01801, EC 2.7.8.5). Catalysed by CDP-diacylglycerol---glycerol-3-phosphate 3-phosphatidyltransferase: THSYN_06830, THSYN_18440.
- Phosphatidylglycerophosphate <=> Phosphatidylglycerol. Phosphatidylglycerophosphate + H2O <=> Phosphatidylglycerol + Orthophosphate (R02029, EC 3.1.3.27). Catalysed by phosphatidylglycerophosphatase A: THSYN_21670.
- CDP-diacylglycerol + Phosphatidylglycerol <=> Cardiolipin. Phosphatidylglycerol + CDP-diacylglycerol <=> Cardiolipin + CMP (R02030, EC 2.7.8.41). Catalysed by cardiolipin synthase (CMP-forming): THSYN_25785.
- Cardiolipin <=> Phosphatidylglycerol. 2 Phosphatidylglycerol <=> Cardiolipin + Glycerol (R07390, EC 2.7.8.-). Catalysed by cardiolipin synthase A/B: THSYN_12475.
- D-Glucose 6-phosphate <=> D-Glucose. ATP + D-Glucose <=> ADP + D-Glucose 6-phosphate (R00299, EC 2.7.1.2). Catalysed by glucokinase: THSYN_16850.
- D-Glucose 6-phosphate <=> D-Fructose 6-phosphate (R00771, EC 5.3.1.9). Catalysed by glucose-6-phosphate isomerase: THSYN_10045.
- D-Glucose 6-phosphate <=> 1D-myo-Inositol 3-phosphate (R07324, EC 5.5.1.4). Catalysed by myo-inositol-1-phosphate synthase: THSYN_14910.
- D-Ornithine <=> 5-Amino-2-oxopentanoic acid. D-Ornithine + 2-Oxo acid <=> 5-Amino-2-oxopentanoic acid + D-Amino acid (R02459, EC 2.6.1.21). Catalysed by D-alanine transaminase: THSYN_23285.
- Cys-Gly <=> Glycine + L-Cysteine. Cys-Gly + H2O <=> L-Cysteine + Glycine (R00899, EC 3.4.11.1, 3.4.11.2). Catalysed by leucyl aminopeptidase: THSYN_10145; aminopeptidase N: THSYN_19910.
- R-S-Cysteinylglycine <=> S-Substituted L-cysteine. R-S-Cysteinylglycine + H2O <=> S-Substituted L-cysteine + Glycine (R04951, EC 3.4.11.1, 3.4.11.2). Catalysed by leucyl aminopeptidase: THSYN_10145; aminopeptidase N: THSYN_19910.
- Glutathione disulfide <=> Glutathione. Hydrogen peroxide + 2 Glutathione <=> Glutathione disulfide + 2 H2O (R00274, EC 1.11.1.9). Catalysed by glutathione peroxidase: THSYN_12240.
- Peptide <=> L-Proline. Peptide + H2O <=> L-Proline + Peptide (R00135, EC 3.4.11.5). Catalysed by proline iminopeptidase: THSYN_27580, THSYN_32325.
- Trithionate <=> HSO3-. Trithionate + HO- + NAD+ + 2 H2O <=> 3 HSO3- + NADH + H+ (R00295, EC 1.8.1.22). Catalysed by dissimilatory sulfite reductase alpha subunit: THSYN_22545; dissimilatory sulfite reductase beta subunit: THSYN_22540.
- L-Asparagine <=> L-Aspartate. ATP + L-Aspartate + L-Glutamine + H2O <=> AMP + Diphosphate + L-Asparagine + L-Glutamate (R00578, EC 6.3.5.4). Catalysed by asparagine synthase (glutamine-hydrolysing): THSYN_03805, THSYN_07140, THSYN_16710, THSYN_21100, THSYN_21170, THSYN_22725, THSYN_24875, THSYN_24890, THSYN_24935, THSYN_26340, THSYN_28760.
- ITP <=> IMP. ITP + H2O <=> IMP + Diphosphate (R00720, EC 3.6.1.66). Catalysed by XTP/dITP diphosphohydrolase: THSYN_24740; nucleoside triphosphate diphosphatase: THSYN_28555.
- ITP <=> IDP. ATP + IDP <=> ADP + ITP (R00722, EC 2.7.4.6). Catalysed by nucleoside-diphosphate kinase: THSYN_07575.
- Ethanol <=> Acetaldehyde. Ethanol + NADP+ <=> Acetaldehyde + NADPH + H+ (R00746, EC 1.1.1.2). Catalysed by alcohol dehydrogenase (NADP+): THSYN_24220.
- Dolichyl phosphate D-mannose <=> GDP-mannose + Dolichyl phosphate. GDP-mannose + Dolichyl phosphate <=> GDP + Dolichyl phosphate D-mannose (R01009, EC 2.4.1.83). Catalysed by dolichol-phosphate mannosyltransferase: THSYN_19465, THSYN_28780.
- ADP-ribose <=> D-Ribose 5-phosphate. ADP-ribose + H2O <=> AMP + D-Ribose 5-phosphate (R01054, EC 3.6.1.13, 3.6.1.-). Catalysed by ADP-ribose diphosphatase: THSYN_06450; ADP compounds hydrolase: THSYN_13135.
- O-Acetyl-L-homoserine <=> L-Homocysteine. O-Acetyl-L-homoserine + Hydrogen sulfide <=> L-Homocysteine + Acetate (R01287, EC 2.5.1.49). Catalysed by O-acetylhomoserine (thiol)-lyase: THSYN_21700.
- Acyl-[acyl-carrier protein] <=> trans-2,3-Dehydroacyl-[acyl-carrier protein]. Acyl-[acyl-carrier protein] + NADP+ <=> trans-2,3-Dehydroacyl-[acyl-carrier protein] + NADPH + H+ (R01404, EC 1.3.1.10). Catalysed by enoyl-[acyl-carrier protein] reductase I: THSYN_06285, THSYN_13045, THSYN_30770.
- 5-Methylcytosine <=> Thymine. 5-Methylcytosine + H2O <=> Thymine + Ammonia (R01411, EC 3.5.4.1). Catalysed by cytosine/creatinine deaminase: THSYN_22760.
- Cob(I)alamin <=> Cobamide coenzyme. ATP + Cob(I)alamin <=> Triphosphate + Cobamide coenzyme (R01492, EC 2.5.1.17). Catalysed by cob(I)alamin adenosyltransferase: THSYN_13985.
- Deoxycytidine <=> dCMP. dCMP + H2O <=> Deoxycytidine + Orthophosphate (R01664, EC 3.1.3.5). Catalysed by 5'-nucleotidase: THSYN_13875; 5'/3'-nucleotidase: THSYN_08740; 5'-nucleotidase / UDP-sugar diphosphatase: THSYN_19680, THSYN_26690.
- Pyridoxal <=> Pyridoxamine. Pyridoxamine + H2O + Oxygen <=> Pyridoxal + Ammonia + Hydrogen peroxide (R01710, EC 1.4.3.5). Catalysed by pyridoxamine 5'-phosphate oxidase: THSYN_16280.
- Pyridoxal <=> Pyridoxine. Pyridoxine + Oxygen <=> Pyridoxal + Hydrogen peroxide (R01711, EC 1.4.3.5). Catalysed by pyridoxamine 5'-phosphate oxidase: THSYN_16280.
- (R)-S-Lactoylglutathione <=> (R)-Lactate. (R)-S-Lactoylglutathione + H2O <=> Glutathione + (R)-Lactate (R01736, EC 3.1.2.6). Catalysed by hydroxyacylglutathione hydrolase: THSYN_23930, THSYN_25445.
- O-Acetyl-L-homoserine <=> L-Homoserine. Acetyl-CoA + L-Homoserine <=> CoA + O-Acetyl-L-homoserine (R01776, EC 2.3.1.31). Catalysed by homoserine O-succinyltransferase/O-acetyltransferase: THSYN_12805.
- O-Acetyl-L-homoserine <=> L-Homocysteine. O-Acetyl-L-homoserine + Thiosulfate + Thioredoxin + H+ <=> L-Homocysteine + Sulfite + Thioredoxin disulfide + Acetate (R02026). Catalysed by cystathionine gamma-synthase: THSYN_04235; O-acetylhomoserine (thiol)-lyase: THSYN_21700.
- N-Methylhistamine <=> Methylimidazole acetaldehyde. N-Methylhistamine + H2O + Oxygen <=> Methylimidazole acetaldehyde + Ammonia + Hydrogen peroxide (R04674, EC 1.4.3.4). Catalysed by monoamine oxidase: THSYN_02775, THSYN_29780.
- Arachidonate <=> Phosphatidylcholine. Phosphatidylcholine + H2O <=> 1-Acyl-sn-glycero-3-phosphocholine + Arachidonate (R01317, EC 3.1.1.4). Catalysed by phospholipase A1/A2: THSYN_30630.
- Nicotinamide-beta-riboside <=> Nicotinamide D-ribonucleotide. Nicotinamide D-ribonucleotide + H2O <=> Nicotinamide-beta-riboside + Orthophosphate (R02323, EC 3.1.3.5). Catalysed by 5'-nucleotidase: THSYN_13875; 5'/3'-nucleotidase: THSYN_08740; 5'-nucleotidase / UDP-sugar diphosphatase: THSYN_19680, THSYN_26690.
- Nicotinamide D-ribonucleotide <=> NAD+. NAD+ + H2O <=> AMP + Nicotinamide D-ribonucleotide (R00103, EC 3.6.1.9). Catalysed by nucleoside triphosphate diphosphatase: THSYN_28555.
- Nicotinamide D-ribonucleotide <=> NAD+. ATP + Nicotinamide D-ribonucleotide <=> Diphosphate + NAD+ (R00137, EC 2.7.7.18). Catalysed by nicotinate-nucleotide adenylyltransferase: THSYN_03240.
- Nicotinamide D-ribonucleotide <=> Nicotinate D-ribonucleotide. Nicotinamide D-ribonucleotide + H2O <=> Nicotinate D-ribonucleotide + Ammonia (R02322, EC 3.5.1.42). Catalysed by nicotinamide-nucleotide amidase: THSYN_02705.
- Deoxyuridine <=> dUMP. dUMP + H2O <=> Deoxyuridine + Orthophosphate (R02102, EC 3.1.3.5). Catalysed by 5'-nucleotidase: THSYN_13875; 5'/3'-nucleotidase: THSYN_08740; 5'-nucleotidase / UDP-sugar diphosphatase: THSYN_19680, THSYN_26690.
- (R)-S-Lactoylglutathione <=> Methylglyoxal. (R)-S-Lactoylglutathione <=> Glutathione + Methylglyoxal (R02530, EC 4.4.1.5). Catalysed by lactoylglutathione lyase: THSYN_08810, THSYN_16780.
- beta-D-Fructose 6-phosphate <=> alpha-D-Glucose 6-phosphate. alpha-D-Glucose 6-phosphate <=> beta-D-Fructose 6-phosphate (R02740, EC 5.3.1.9). Catalysed by glucose-6-phosphate isomerase: THSYN_10045.
- 3-Oxoacyl-[acyl-carrier protein] <=> (3R)-3-Hydroxyacyl-[acyl-carrier protein]. (3R)-3-Hydroxyacyl-[acyl-carrier protein] + NADP+ <=> 3-Oxoacyl-[acyl-carrier protein] + NADPH + H+ (R02767, EC 1.1.1.100). Catalysed by 3-oxoacyl-[acyl-carrier protein] reductase: THSYN_12480, fabG, THSYN_19515.
- (3R)-3-Hydroxyacyl-[acyl-carrier protein] <=> trans-2,3-Dehydroacyl-[acyl-carrier protein]. (3R)-3-Hydroxyacyl-[acyl-carrier protein] <=> trans-2,3-Dehydroacyl-[acyl-carrier protein] + H2O (R10208, EC 4.2.1.59, 4.2.1.-). Catalysed by 3-hydroxyacyl-[acyl-carrier protein] dehydratase / trans-2-decenoyl-[acyl-carrier protein] isomerase: THSYN_25740; 3-hydroxyacyl-[acyl-carrier-protein] dehydratase: THSYN_02995, THSYN_21835; 3-hydroxyacyl-thioester dehydratase, animal type: THSYN_31605.
- UDP-N-acetylmuramoyl-L-alanine <=> UDP-N-acetylmuramoyl-L-alanyl-D-glutamate. ATP + UDP-N-acetylmuramoyl-L-alanine + D-Glutamate <=> ADP + Orthophosphate + UDP-N-acetylmuramoyl-L-alanyl-D-glutamate (R02783, EC 6.3.2.9). Catalysed by UDP-N-acetylmuramoylalanine--D-glutamate ligase: THSYN_03505.
- UDP-N-acetylmuramoyl-L-alanyl-gamma-D-glutamyl-L-lysine <=> UDPMurNAc(oyl-L-Ala-D-gamma-Glu-L-Lys-D-Ala-D-Ala). ATP + UDP-N-acetylmuramoyl-L-alanyl-gamma-D-glutamyl-L-lysine + D-Alanyl-D-alanine <=> ADP + Orthophosphate + UDPMurNAc(oyl-L-Ala-D-gamma-Glu-L-Lys-D-Ala-D-Ala) (R04573, EC 6.3.2.10). Catalysed by UDP-N-acetylmuramoyl-tripeptide--D-alanyl-D-alanine ligase: THSYN_03495.
- UDPMurNAc(oyl-L-Ala-D-gamma-Glu-L-Lys-D-Ala-D-Ala) <=> MurAc(oyl-L-Ala-D-gamma-Glu-L-Lys-D-Ala-D-Ala)-diphospho-undecaprenol. UDPMurNAc(oyl-L-Ala-D-gamma-Glu-L-Lys-D-Ala-D-Ala) + di-trans,poly-cis-Undecaprenyl phosphate <=> UMP + MurAc(oyl-L-Ala-D-gamma-Glu-L-Lys-D-Ala-D-Ala)-diphospho-undecaprenol (R05629, EC 2.7.8.13). Catalysed by phospho-N-acetylmuramoyl-pentapeptide-transferase: THSYN_03500.
- MurAc(oyl-L-Ala-D-gamma-Glu-L-Lys-D-Ala-D-Ala)-diphospho-undecaprenol <=> Undecaprenyl-diphospho-N-acetylmuramoyl-(N-acetylglucosamine)-L-alanyl-gamma-D-glutamyl-L-lysyl-D-alanyl-D-alanine. MurAc(oyl-L-Ala-D-gamma-Glu-L-Lys-D-Ala-D-Ala)-diphospho-undecaprenol + UDP-N-acetyl-alpha-D-glucosamine <=> Undecaprenyl-diphospho-N-acetylmuramoyl-(N-acetylglucosamine)-L-alanyl-gamma-D-glutamyl-L-lysyl-D-alanyl-D-alanine + UDP (R05662, EC 2.4.1.227). Catalysed by UDP-N-acetylglucosamine--N-acetylmuramyl-(pentapeptide) pyrophosphoryl-undecaprenol N-acetylglucosamine transferase: THSYN_03515.
- XTP <=> Xanthosine 5'-phosphate. XTP + H2O <=> Xanthosine 5'-phosphate + Diphosphate (R02720, EC 3.6.1.66). Catalysed by XTP/dITP diphosphohydrolase: THSYN_24740.
- 5-Hydroxyindoleacetaldehyde <=> Serotonin. Serotonin + H2O + Oxygen <=> 5-Hydroxyindoleacetaldehyde + Ammonia + Hydrogen peroxide (R02908, EC 1.4.3.4). Catalysed by monoamine oxidase: THSYN_02775, THSYN_29780.
- Pantetheine <=> Pantetheine 4'-phosphate. ATP + Pantetheine <=> ADP + Pantetheine 4'-phosphate (R02971, EC 2.7.1.33). Catalysed by type III pantothenate kinase: THSYN_07620.
- UDP-N-acetylmuramoyl-L-alanine <=> UDP-N-acetylmuramate. ATP + UDP-N-acetylmuramate + L-Alanine <=> ADP + Orthophosphate + UDP-N-acetylmuramoyl-L-alanine (R03193, EC 6.3.2.8). Catalysed by UDP-N-acetylmuramate--alanine ligase: THSYN_03520.
- O-Acetyl-L-homoserine <=> L-Cystathionine. O-Acetyl-L-homoserine + L-Cysteine <=> L-Cystathionine + Acetate (R03217, EC 2.5.1.48). Catalysed by cystathionine gamma-synthase: THSYN_04235.
- 2-Carboxy-2,5-dihydro-5-oxofuran-2-acetate <=> 2-Oxo-2,3-dihydrofuran-5-acetate. 2-Carboxy-2,5-dihydro-5-oxofuran-2-acetate <=> 2-Oxo-2,3-dihydrofuran-5-acetate + CO2 (R03470, EC 4.1.1.44). Catalysed by 4-carboxymuconolactone decarboxylase: THSYN_11065.
- 3'-AMP <=> Adenosine. 3'-AMP + H2O <=> Adenosine + Orthophosphate (R01562, EC 3.1.3.6). Catalysed by 5'/3'-nucleotidase: THSYN_08740.
- 3'-UMP <=> Uridine. 3'-UMP + H2O <=> Uridine + Orthophosphate (R01877, EC 3.1.3.6). Catalysed by 5'/3'-nucleotidase: THSYN_08740.
- Carbamate <=> Carbamoyl phosphate. ATP + Carbamate <=> ADP + Carbamoyl phosphate (R01395, EC 6.3.5.5). Catalysed by carbamoyl-phosphate synthase large subunit: carB; carbamoyl-phosphate synthase small subunit: THSYN_22285.
- L-Selenocysteine <=> L-Alanine + Hydrogen selenide. L-Selenocysteine + Reduced acceptor <=> Hydrogen selenide + L-Alanine + Acceptor (R03599, EC 4.4.1.16). Catalysed by cysteine desulfurase / selenocysteine lyase: THSYN_11215.
- Hydrogen selenide <=> Selenophosphoric acid. ATP + Hydrogen selenide + H2O <=> AMP + Selenophosphoric acid + Orthophosphate (R03595, EC 2.7.9.3). Catalysed by selenide, water dikinase: THSYN_27190.
- Selenophosphoric acid <=> L-Selenocysteinyl-tRNA(Sec). L-Seryl-tRNA(Sec) + Selenophosphoric acid <=> L-Selenocysteinyl-tRNA(Sec) + Orthophosphate (R08219, EC 2.9.1.1). Catalysed by L-seryl-tRNA(Ser) seleniumtransferase: THSYN_27320.
- Linoleate <=> Phosphatidylcholine. Phosphatidylcholine + H2O <=> 1-Acyl-sn-glycero-3-phosphocholine + Linoleate (R07064, EC 3.1.1.4). Catalysed by phospholipase A1/A2: THSYN_30630.
- Glutaminyl-tRNA <=> L-Glutamine. ATP + L-Glutamine + tRNA(Gln) <=> AMP + Diphosphate + Glutaminyl-tRNA (R03652, EC 6.1.1.18). Catalysed by glutaminyl-tRNA synthetase: THSYN_13630.
- Aminoacetone <=> Methylglyoxal. Aminoacetone + H2O + Oxygen <=> Methylglyoxal + Ammonia + Hydrogen peroxide (R02529, EC 1.4.3.4). Catalysed by monoamine oxidase: THSYN_02775, THSYN_29780.
- Phylloquinone <=> Phylloquinol. Phylloquinone + NADH + H+ <=> Phylloquinol + NAD+ (R03816, EC 1.6.5.2). Catalysed by NAD(P)H dehydrogenase (quinone): THSYN_21975; NAD(P)H dehydrogenase (quinone): THSYN_25775.
- Glutaminyl-tRNA <=> L-Glutamyl-tRNA(Gln). Glutaminyl-tRNA + L-Glutamate + Orthophosphate + ADP <=> L-Glutamyl-tRNA(Gln) + L-Glutamine + ATP + H2O (R03905, EC 6.3.5.7). Catalysed by aspartyl-tRNA(Asn)/glutamyl-tRNA(Gln) amidotransferase subunit A: THSYN_23335; aspartyl-tRNA(Asn)/glutamyl-tRNA(Gln) amidotransferase subunit B: gatB (THSYN_07800); aspartyl-tRNA(Asn)/glutamyl-tRNA(Gln) amidotransferase subunit C: THSYN_23330.
- 3'-CMP <=> Cytidine. 3'-CMP + H2O <=> Cytidine + Orthophosphate (R02370, EC 3.1.3.6). Catalysed by 5'/3'-nucleotidase: THSYN_08740.
- O-1-Alk-1-enyl-2-acyl-sn-glycero-3-phosphoethanolamine <=> 1-Alkenyl-2-acylglycerol. O-1-Alk-1-enyl-2-acyl-sn-glycero-3-phosphoethanolamine + H2O <=> 1-Alkenyl-2-acylglycerol + Ethanolamine phosphate (R07381, EC 3.1.4.3). Catalysed by phospholipase C: THSYN_06485.
- Phenylpropanoate <=> cis-3-(Carboxy-ethyl)-3,5-cyclo-hexadiene-1,2-diol. Phenylpropanoate + Oxygen + NADH + H+ <=> cis-3-(Carboxy-ethyl)-3,5-cyclo-hexadiene-1,2-diol + NAD+ (R06782, EC 1.14.12.19). Catalysed by 3-phenylpropionate/trans-cinnamate dioxygenase ferredoxin reductase component: THSYN_13370.
- 5-Hydroxykynurenamine <=> 4,6-Dihydroxyquinoline. 5-Hydroxykynurenamine + H2O + Oxygen <=> 4,6-Dihydroxyquinoline + Ammonia + Hydrogen peroxide + H2O (R04908, EC 1.4.3.4). Catalysed by monoamine oxidase: THSYN_02775, THSYN_29780.
- L-Selenocysteine <=> L-Selenocystathionine. O-Phosphorylhomoserine + L-Selenocysteine <=> L-Selenocystathionine + Orthophosphate (R04944, EC 2.5.1.48). Catalysed by cystathionine gamma-synthase: THSYN_04235.
- L-Selenocystathionine <=> Selenohomocysteine. L-Selenocystathionine + H2O <=> Selenohomocysteine + Ammonia + Pyruvate (R04941, EC 4.4.1.13). Catalysed by cysteine-S-conjugate beta-lyase: THSYN_12195.
- Selenohomocysteine <=> L-Selenomethionine. Selenohomocysteine + 5-Methyltetrahydropteroyltri-L-glutamate <=> L-Selenomethionine + Tetrahydropteroyltri-L-glutamate (R09365, EC 2.1.1.13). Catalysed by 5-methyltetrahydrofolate--homocysteine methyltransferase: THSYN_04930, THSYN_08520.
- L-Selenomethionine <=> Methaneselenol. L-Selenomethionine + H2O <=> Methaneselenol + Ammonia + 2-Oxobutanoate (R04770, EC 4.4.1.11). Catalysed by methionine-gamma-lyase: THSYN_23565.
- L-Selenomethionine <=> Selenomethionyl-tRNA(Met). ATP + L-Selenomethionine + tRNA(Met) <=> AMP + Diphosphate + Selenomethionyl-tRNA(Met) (R04773, EC 6.1.1.10). Catalysed by methionyl-tRNA synthetase: metG (THSYN_05805).
- L-Selenocysteine <=> L-Selenocystathionine. O-Succinyl-L-homoserine + L-Selenocysteine <=> L-Selenocystathionine + Succinate (R04946, EC 2.5.1.48). Catalysed by cystathionine gamma-synthase: THSYN_04235.
- Guanosine 3'-phosphate <=> Guanosine. Guanosine 3'-phosphate + H2O <=> Guanosine + Orthophosphate (R02148, EC 3.1.3.6). Catalysed by 5'/3'-nucleotidase: THSYN_08740.
- Biuret <=> Urea-1-carboxylate. Biuret + H2O <=> Urea-1-carboxylate + Ammonia (R05563, EC 3.5.1.84). Catalysed by biuret amidohydrolase: THSYN_20640.
- Cobalt-precorrin 3 <=> Cobalt-precorrin 4. Cobalt-precorrin 3 + S-Adenosyl-L-methionine <=> Cobalt-precorrin 4 + S-Adenosyl-L-homocysteine (R05809, EC 2.1.1.131). Catalysed by precorrin-3B C17-methyltransferase / cobalt-factor III methyltransferase: THSYN_31895.
- 1-(1-Alkenyl)-sn-glycero-3-phosphoethanolamine <=> O-1-Alk-1-enyl-2-acyl-sn-glycero-3-phosphoethanolamine. O-1-Alk-1-enyl-2-acyl-sn-glycero-3-phosphoethanolamine + H2O <=> 1-(1-Alkenyl)-sn-glycero-3-phosphoethanolamine + Carboxylate (R07379, EC 3.1.1.4). Catalysed by phospholipase A1/A2: THSYN_30630.
- Chlorophyll b <=> Chlorophyllide b. Chlorophyllide b + Phytyl diphosphate <=> Chlorophyll b + Diphosphate (R09067, EC 2.5.1.62). Catalysed by chlorophyll/bacteriochlorophyll a synthase: THSYN_31545.
- Linamarin <=> Acetone cyanohydrin. Linamarin + H2O <=> Acetone cyanohydrin + beta-D-Glucose (R10040, EC 3.2.1.21). Catalysed by beta-glucosidase: THSYN_09820.
- (S)-2-Aminobutanoate <=> 2-Oxobutanoate. (S)-2-Aminobutanoate + 2-Oxoglutarate <=> 2-Oxobutanoate + L-Glutamate (R10991, EC 2.6.1.42). Catalysed by branched-chain amino acid aminotransferase: THSYN_02610.
- (S)-2-Aminobutanoate <=> gamma-L-Glutamyl-L-2-aminobutyrate. ATP + L-Glutamate + (S)-2-Aminobutanoate <=> ADP + Orthophosphate + gamma-L-Glutamyl-L-2-aminobutyrate (R10993, EC 6.3.2.2). Catalysed by glutamate---cysteine ligase: THSYN_23215.
- gamma-L-Glutamyl-L-2-aminobutyrate <=> Ophthalmate. ATP + gamma-L-Glutamyl-L-2-aminobutyrate + Glycine <=> ADP + Orthophosphate + Ophthalmate (R10994, EC 6.3.2.3). Catalysed by glutathione synthase: THSYN_10105.
- H. pylori KDO2-lipid IVA <=> Stearoyl-KDO2-lipid IVA. Octadecanoyl-[acyl-carrier protein] + H. pylori KDO2-lipid IVA <=> Stearoyl-KDO2-lipid IVA + Acyl-carrier protein (R12193, EC 2.3.1.-). Catalysed by Kdo2-lipid IVA lauroyltransferase/acyltransferase: THSYN_25585, THSYN_26350.
- Acyl-[acyl-carrier protein] <=> Acyl phosphate. Acyl-[acyl-carrier protein] + Orthophosphate <=> Acyl phosphate + Acyl-carrier protein (R12240, EC 2.3.1.274). Catalysed by phosphate acyltransferase: THSYN_16100.
- Daidzin <=> Daidzein. Daidzin + H2O <=> Daidzein + beta-D-Glucose (R13051, EC 3.2.1.21). Catalysed by beta-glucosidase: THSYN_09820.
- Acyl-[acyl-carrier protein] + Malonyl-[acyl-carrier protein] <=> 3-Oxoacyl-[acyl-carrier protein] + CO2 + Acyl-carrier protein (R02768, EC 2.3.1.179, 2.3.1.41). Catalysed by 3-oxoacyl-[acyl-carrier-protein] synthase I: THSYN_02985; 3-oxoacyl-[acyl-carrier-protein] synthase II: THSYN_16075.
- Magnesium protoporphyrin monomethyl ester + S-Adenosyl-L-methionine + H2O <=> 13(1)-Hydroxy-magnesium-protoporphyrin IX 13-monomethyl ester + 5'-Deoxyadenosine + L-Methionine (R06268, EC 1.21.98.3). Catalysed by anaerobic magnesium-protoporphyrin IX monomethyl ester cyclase: THSYN_31385.
- 13(1)-Hydroxy-magnesium-protoporphyrin IX 13-monomethyl ester + S-Adenosyl-L-methionine <=> 13(1)-Oxo-magnesium-protoporphyrin IX 13-monomethyl ester + 5'-Deoxyadenosine + L-Methionine (R06269, EC 1.21.98.3). Catalysed by anaerobic magnesium-protoporphyrin IX monomethyl ester cyclase: THSYN_31385.
- 13(1)-Oxo-magnesium-protoporphyrin IX 13-monomethyl ester + S-Adenosyl-L-methionine <=> Divinylprotochlorophyllide + 5'-Deoxyadenosine + L-Methionine (R06270, EC 1.21.98.3). Catalysed by anaerobic magnesium-protoporphyrin IX monomethyl ester cyclase: THSYN_31385.

Other genes on the map
- THSYN_08760: cytochrome-c oxidase, cbb3-type subunit I [K00404; EC 7.1.1.9]
- THSYN_08765: cytochrome-c oxidase, cbb3-type subunit II [K00405]
- THSYN_08775: cytochrome-c oxidase, cbb3-type subunit III [K00406]
- THSYN_08770: cytochrome C oxidase Cbb3 [K00407]
- THSYN_11680: ubiquinol-cytochrome c reductase iron-sulfur subunit [K00411; EC 7.1.1.8]
- THSYN_11675: cytochrome b [K00412]
- THSYN_11670: cytochrome c1 [K00413]
- THSYN_18925: cyd operon protein YbgT [K00424; EC 7.1.1.7]
- THSYN_22305: acyl-CoA desaturase [K00507; EC 1.14.19.1]
- THSYN_31270: plasma-membrane proton-efflux P-type ATPase [K01535; EC 7.1.2.1]
- THSYN_00460: F0F1 ATP synthase subunit A [K02108]
- THSYN_28960: F0F1 ATP synthase subunit A [K02108]
- THSYN_00470: F0F1 ATP synthase subunit B [K02109]
- THSYN_28950: F0F1 ATP synthase subunit B [K02109]
- THSYN_00465: F0F1 ATP synthase subunit C [K02110]
- THSYN_28955: ATP F0F1 synthase subunit C [K02110]
- THSYN_00475: F0F1 ATP synthase subunit alpha [K02111; EC 7.1.2.2, 7.2.2.1]
- THSYN_28940: F0F1 ATP synthase subunit alpha [K02111; EC 7.1.2.2, 7.2.2.1]
- THSYN_00440: F0F1 ATP synthase subunit beta [K02112; EC 7.1.2.2, 7.2.2.1]
- THSYN_28930: F0F1 ATP synthase subunit beta [K02112; EC 7.1.2.2, 7.2.2.1]
- THSYN_28945: F0F1 ATP synthase subunit delta [K02113]
- THSYN_00445: F0F1 ATP synthase subunit epsilon [K02114]
- THSYN_28925: F0F1 ATP synthase subunit epsilon [K02114]
- THSYN_00485: F0F1 ATP synthase subunit gamma [K02115]
- THSYN_28935: F0F1 ATP synthase subunit gamma [K02115]
- THSYN_19750: V-type ATP synthase subunit A [K02117; EC 7.1.2.2, 7.2.2.1]
- THSYN_19840: V-type ATP synthase subunit B [K02118]
- THSYN_19665: ATPase [K02119]
- THSYN_19855: V-type ATP synthase subunit D [K02120]
- THSYN_19745: ATPase [K02121]
- THSYN_19725: ATPase [K02123]
- THSYN_19735: ATPase [K02124]
- THSYN_05860: lipopolysaccharide heptosyltransferase [K02841; EC 2.4.99.23]
- THSYN_06015: hypothetical protein [K02847; EC 2.4.99.26]
- THSYN_03490: cell division protein [K03587; EC 3.4.16.4]
- THSYN_02175: monofunctional biosynthetic peptidoglycan transglycosylase [K03814; EC 2.4.99.28]
- THSYN_14660: penicillin-binding protein A [K05364]
- THSYN_08265: penicillin-binding protein 1B [K05365; EC 2.4.99.28, 3.4.16.4]
- THSYN_12995: peptidase [K05366; EC 2.4.99.28, 3.4.16.4]
- THSYN_22335: penicillin-binding protein 1C [K05367; EC 2.4.99.28]
- THSYN_27645: penicillin-binding protein 1C [K05367; EC 2.4.99.28]
- THSYN_23305: penicillin-binding protein 2 [K05515; EC 3.4.16.4]
- THSYN_23290: serine-type D-Ala-D-Ala carboxypeptidase [K07258; EC 3.4.16.4]
- THSYN_21370: D-alanyl-D-alanine carboxypeptidase/D-alanyl-D-alanine-endopeptidase [K07259; EC 3.4.16.4, 3.4.21.-]
- THSYN_25675: peptidase S13 [K07259; EC 3.4.16.4, 3.4.21.-]
- THSYN_06805: calcium:proton antiporter [K08738]
- THSYN_32885: cytochrome C [K08738]
- THSYN_10195: 2-(all-trans-polyprenyl)phenol 6-hydroxylase (prephenate) accessory factor UbiT [K24843]

Modules complete in this genome
- Valine/isoleucine biosynthesis, pyruvate => valine / 2-oxobutanoate => isoleucine (M00019)
- Cysteine biosynthesis, serine => cysteine (M00021)
- Shikimate pathway, phosphoenolpyruvate + erythrose-4P => chorismate (M00022)
- Tryptophan biosynthesis, chorismate => tryptophan (M00023)
- Riboflavin biosynthesis, plants and bacteria, GTP => riboflavin/FMN/FAD (M00125)
- Tetrahydrofolate biosynthesis, GTP => THF (M00126)
- C10-C20 isoprenoid biosynthesis, bacteria (M00364)
- Ornithine biosynthesis, glutamate => ornithine (M00028)
- De novo purine biosynthesis, PRPP + glutamine => IMP (M00048)
- Adenine ribonucleotide biosynthesis, IMP => ADP,ATP (M00049)
- Pyrimidine ribonucleotide biosynthesis, UMP => UDP/UTP,CDP/CTP (M00052)
- Cytochrome c oxidase, cbb3-type (M00156)
- Deoxyribonucleotide biosynthesis, ADP/GDP/CDP/UDP => dATP/dGTP/dCTP/dUTP (M00053)
- beta-Oxidation, acyl-CoA synthesis (M00086)
- CMP-KDO biosynthesis, ribulose-5P => CMP-KDO (M00063)
- Cytochrome bd ubiquinol oxidase (M00153)
- NADH:quinone oxidoreductase, prokaryotes (M00144)
- Succinate dehydrogenase, prokaryotes (M00149)
- Citrate cycle, first carbon oxidation, oxaloacetate => 2-oxoglutarate (M00010)
- Citrate cycle, second carbon oxidation, 2-oxoglutarate => oxaloacetate (M00011)
- Glyoxylate cycle (M00012)
- Glycolysis, core module involving three-carbon compounds (M00002)
- Gluconeogenesis, oxaloacetate => fructose-6P (M00003)
- Pentose phosphate pathway (Pentose phosphate cycle) (M00004)
- PRPP biosynthesis, ribose-5P => PRPP (M00005)
- Pentose phosphate pathway, oxidative phase, glucose-6P => ribulose-5P (M00006)
- Glycolysis (Embden-Meyerhof pathway), glucose => pyruvate (M00001)
- NAD biosynthesis, aspartate => quinolinate => NAD (M00115)
- Ubiquinone biosynthesis, prokaryotes, chorismate (+ polyprenyl-PP) => ubiquinol (M00117)
- Glutathione biosynthesis, glutamate => glutathione (M00118)
- Pentose phosphate pathway, non-oxidative phase, fructose-6P => ribose-5P (M00007)
- Citrate cycle (TCA cycle, Krebs cycle) (M00009)
- Proline biosynthesis, glutamate => proline (M00015)
- Lysine biosynthesis, succinyl-DAP pathway, aspartate => lysine (M00016)
- Methionine biosynthesis, aspartate => homoserine => methionine (M00017)
- Coenzyme A biosynthesis, pantothenate => CoA (M00120)
- Heme biosynthesis, plants and bacteria, glutamate => heme (M00121)
- Cobalamin biosynthesis, cobyrinate a,c-diamide => cobalamin (M00122)
- Biotin biosynthesis, pimeloyl-ACP/CoA => biotin (M00123)
- C5 isoprenoid biosynthesis, non-mevalonate pathway (M00096)
- Lycopene biosynthesis, geranylgeranyl-PP => lycopene (M00097)
- Assimilatory sulfate reduction, sulfate => H2S (M00176)
- Isoleucine biosynthesis, pyruvate => 2-oxobutanoate (M00535)
- Cytochrome bc1 complex respiratory unit (M00151)
- UDP-Glc biosynthesis, Glc => UDP-Glc (M00549)
- Glycine cleavage system (M00621)
- Isoleucine biosynthesis, threonine => 2-oxobutanoate => isoleucine (M00570)
- Pimeloyl-ACP biosynthesis, BioC-BioH pathway, malonyl-ACP => pimeloyl-ACP (M00572)
- F-type ATPase, prokaryotes and chloroplasts (M00157)
- Phosphate acetyltransferase-acetate kinase pathway, acetyl-CoA => acetate (M00579)
- Leucine biosynthesis, 2-oxoisovalerate => 2-oxoisocaproate (M00432)
- Fatty acid biosynthesis, initiation (M00082)
- Fatty acid biosynthesis, elongation (M00083)
- CAM (Crassulacean acid metabolism), dark (M00168)
- Pyruvate oxidation, pyruvate => acetyl-CoA (M00307)
- Phosphatidylethanolamine (PE) biosynthesis, PA => PS => PE (M00093)
- Reductive pentose phosphate cycle (Calvin cycle) (M00165)
- CAM (Crassulacean acid metabolism), light (M00169)
- Arginine biosynthesis, ornithine => arginine (M00844)
- Siroheme biosynthesis, glutamyl-tRNA => siroheme (M00846)
- dTDP-L-Rha biosynthesis, Glc-1P => dTDP-L-Rha (M00793)
- Glycogen biosynthesis, glucose-1P => glycogen/starch (M00854)
- Lipoic acid biosynthesis, plants and bacteria, octanoyl-ACP => dihydrolipoyl-E2/H (M00881)
- Molybdenum cofactor biosynthesis, GTP => molybdenum cofactor (M00880)
- Pyrimidine deoxyribonucleotide biosynthesis, UDP => dTTP (M00938)
- UDP-GlcNAc biosynthesis, prokaryotes, Fru-6P => UDP-GlcNAc (M00909)
- Ubiquinone biosynthesis, O2-independent, prokaryotes, chorismate (+ polyprenyl-PP) => ubiquinol (M00989)
- UDP-MurNAc biosynthesis, Fru-6P => UDP-MurNAc (M00995)
- GDP-L-Fuc biosynthesis, GDP-Man => GDP-L-Fuc (M01016)
- PreQ1 biosynthesis, GTP => 7-Aminomethyl-7-deazaguanine (M00988)
- Spirilloxanthin biosynthesis, bacteria, lycopene => spirilloxanthin (M01039)
- UDP-GlcA/GalA biosynthesis, UDP-Glc => UDP-GlcA => UDP-GalA (M00999)
- GDP-D-Rha4N biosynthesis, Fru-6P => GDP-D-Rha4N (M01006)
- Methylcitrate cycle (M00982)
- GDP-Man biosynthesis, Fru-6P => GDP-Man (M01000)
- Okenone biosynthesis, bacteria, lycopene => okenone (M01043)
